# Glycerolipid metabolism - Alteromonas mediterranea MED64
KEGG pathway amag00561
Organism: Alteromonas mediterranea MED64 (Prokaryotes > Bacteria > other Gammaproteobacteria > Alteromonas)
The steps and any description are KEGG's general ones. This genome's genes are matched to them by orthology.
Class: Metabolism > Lipid metabolism

## Acylglycerol degradation (module M00098, partly present)
1. Triacylglycerol => 1,2-Diacyl-sn-glycerol. Triacylglycerol + H2O <=> 1,2-Diacyl-sn-glycerol + Fatty acid (R02250, EC 3.1.1.3). Catalysed by triacylglycerol lipase: I533_17605; TAG lipase / steryl ester hydrolase / phospholipase A2 / LPA acyltransferase: I533_12120.
2. 1,2-Diacyl-sn-glycerol => 1-Acylglycerol. 1,2-Diacyl-sn-glycerol + H2O <=> 1-Acylglycerol + Fatty acid (R02687, EC 3.1.1.3). Catalysed by triacylglycerol lipase: I533_17605; TAG lipase / steryl ester hydrolase / phospholipase A2 / LPA acyltransferase: I533_12120.
3. 1-Acylglycerol => Glycerol. Reaction R01351. No gene is listed for this step.

## Further reactions
* sn-Glycerol 3-phosphate => 1-Acyl-sn-glycerol 3-phosphate. sn-Glycerol 3-phosphate + Acyl-CoA <=> 1-Acyl-sn-glycerol 3-phosphate + CoA (R00851, EC 2.3.1.15). Catalysed by glycerol-3-phosphate O-acyltransferase: I533_18860.
* 1-Acyl-sn-glycerol 3-phosphate => Phosphatidate. Phosphatidate + CoA <=> 1-Acyl-sn-glycerol 3-phosphate + Acyl-CoA (R02241, EC 2.3.1.51). Catalysed by 1-acyl-sn-glycerol-3-phosphate acyltransferase: I533_15015; TAG lipase / steryl ester hydrolase / phospholipase A2 / LPA acyltransferase: I533_12120.
* 1,2-Diacyl-sn-glycerol => Triacylglycerol. Triacylglycerol + CoA <=> 1,2-Diacyl-sn-glycerol + Acyl-CoA (R02251, EC 2.3.1.20). Catalysed by wax synthase / diacylglycerol O-acyltransferase: I533_12105.
* Glycerol => sn-Glycerol 3-phosphate. ATP + Glycerol <=> ADP + sn-Glycerol 3-phosphate (R00847, EC 2.7.1.30). Catalysed by glycerol kinase: I533_01090, I533_15335.
* Acyl phosphate + sn-Glycerol 3-phosphate => 1-Acyl-sn-glycerol 3-phosphate. Acyl phosphate + sn-Glycerol 3-phosphate <=> 1-Acyl-sn-glycerol 3-phosphate + Orthophosphate (R12241, EC 2.3.1.275). Catalysed by acyl phosphate:glycerol-3-phosphate acyltransferase: I533_03365.
* 1,2-Diacyl-sn-glycerol => Phosphatidate. ATP + 1,2-Diacyl-sn-glycerol <=> ADP + Phosphatidate (R02240, EC 2.7.1.107). Catalysed by diacylglycerol kinase (ATP): I533_01600, I533_10055.
* D-Glyceraldehyde <=> D-Glycerate. D-Glyceraldehyde + NAD+ + H2O <=> D-Glycerate + NADH + H+ (R01752, EC 1.2.1.3). Catalysed by aldehyde dehydrogenase (NAD+): I533_02610.
* D-Glycerate => 3-Phospho-D-glycerate. ATP + D-Glycerate <=> ADP + 3-Phospho-D-glycerate (R01514, EC 2.7.1.31). Catalysed by D-glycerate 3-kinase: I533_10595.
* Acyl-[acyl-carrier protein] => Acyl phosphate. Acyl-[acyl-carrier protein] + Orthophosphate <=> Acyl phosphate + Acyl-carrier protein (R12240, EC 2.3.1.274). Catalysed by phosphate acyltransferase: I533_08310.
